Glutamate metabolism in Homo sapiens
Subsystem of IEC1907 (opencobra/cobratoolbox), a genome-scale metabolic model of Homo sapiens. It holds 5 reactions and 6 genes.
The model file names no subsystems; reactions are grouped by the subsystem or pathway that their identifiers have in BiGG, VMH, KEGG or MetaCyc, so a group may be only a fragment of its pathway.

1. 4-aminobutyrate transaminase, reversible (mitochondrial), EC 2.6.1.19
   4-Aminobutanoate + 2-Oxoglutarate <=> L-glutamate(1-) + Succinic semialdehyde  (mitochondrion)
   Genes: (ABAT) or (ABAT)

2. Succinate-semialdehyde:NAD+ oxidoreductase, mitochondria, EC 1.2.1.16, 1.2.1.24
   Succinic semialdehyde + NAD+ + H2O => NADH + 2 H+ + Succinate  (mitochondrion)

3. carbamoyl-phosphate synthase (ammonia) (mitochondria, EC 6.3.4.16, 6.3.5.5
   2 ATP(4-) + Bicarbonate + Ammonium => 2 H+ + 2 ADP + phosphate + Carbamoyl phosphate  (mitochondrion)
   Genes: (CPS1) or (CPS1)

4. glutamine synthetase, EC 6.3.1.2
   L-glutamate(1-) + ATP(4-) + Ammonium => H+ + ADP + phosphate + L-glutamine  (cytosol)
   Genes: (GLUL) or (LGSN)

5. glutaminase (mitochondrial), EC 1.4.1.13, 1.4.7.1, 3.5.1.2
   H2O + L-glutamine => L-glutamate(1-) + Ammonium  (mitochondrion)
   Genes: (GLS) or (GLS2) or (GLS2)

Genes: ABAT, CPS1, GLUL, LGSN, GLS, GLS2